SRR9222312.asm1 (Gibbons-Lab/2021_microbiome_course_data): Glycine, serine and threonine metabolism
Organism: an organism or community that the file does not name
6 reactions and 7 genes.
The model file names no subsystems; reactions are grouped by the subsystem or pathway that their identifiers have in BiGG, VMH, KEGG or MetaCyc, so a group may be only a fragment of its pathway.

1. ALAS
   Glycine + H+ + Succinyl-CoA ⇌ 5-Amino-4-oxopentanoate + CO2 + CoA  (cytosol)

2. CHOLD3
   Choline + NADP+ → Betaine aldehyde + H+ + NADPH  (cytosol)
   Genes: k141_28_81

3. Betaine-aldehyde dehydrogenase (BETALDHx), EC 1.2.1.8
   Betaine aldehyde + H2O + NAD+ → Glycine betaine + 2 H+ + NADH  (cytosol)
   Genes: k141_27_88

4. Glycine-cleavage complex (GCCa), EC 1.4.4.2
   Glycine + H+ + Lipoylprotein S2X → S Aminomethyldihydrolipoylprotein CH6NS2X + CO2  (cytosol)
   Genes: k141_13_3

5. 2-Oxobutanoate dehydrogenase, cytosolic (OBDHc)
   2-Oxobutanoate + CoA + NAD+ → CO2 + NADH + Propanoyl-CoA  (cytosol)
   Genes: (k141_13_3 and k141_13_5 and k141_27_183) or (k141_13_5 and k141_27_183 and k141_27_327)

6. L-serine ammonia-lyase (SER_AL), EC 4.3.1.15, 4.3.1.17, 4.3.1.19
   L-Serine → H+ + Ammonia + Pyruvate  (cytosol)
   Genes: k141_25_191